Pathway: Metabolic pathways - Pelobacter propionicus (part 5 of 6)
KEGG pathway ppd01100
Organism: Pelobacter propionicus (Prokaryotes > Bacteria > Thermodesulfobacteriota > Pelobacter)
The steps and any description are KEGG's general ones. This genome's genes are matched to them by orthology.

Further reactions:
* Sulfate <=> Adenylyl sulfate. ATP + Sulfate <=> Diphosphate + Adenylyl sulfate (R00529, EC 2.7.7.4). Catalysed by bifunctional enzyme CysN/CysC: Ppro_0064; sulfate adenylyltransferase subunit 2: Ppro_0063.
* Adenylyl sulfate <=> 3'-Phosphoadenylyl sulfate. ATP + Adenylyl sulfate <=> ADP + 3'-Phosphoadenylyl sulfate (R00509, EC 2.7.1.25). Catalysed by bifunctional enzyme CysN/CysC: Ppro_0064.
* alpha-D-Galactose 1-phosphate + UDP-glucose <=> UDP-alpha-D-galactose + D-Glucose 1-phosphate. UDP-glucose + alpha-D-Galactose 1-phosphate <=> D-Glucose 1-phosphate + UDP-alpha-D-galactose (R00955, EC 2.7.7.12). Catalysed by UDPglucose--hexose-1-phosphate uridylyltransferase: Ppro_0026.
* Protein-trisulfide <=> Hydrogen sulfide. Hydrogen sulfide + Protein dithiol + 2 p-Benzoquinone <=> Protein-trisulfide + 2 Hydroquinone (R13227, EC 1.8.5.10). Catalysed by [DsrC]-trisulfide reductase subunit M: Ppro_1535; [DsrC]-trisulfide reductase subunit K: Ppro_1534.
* 1-Acyl-sn-glycerol 3-phosphate <=> Phosphatidate. Phosphatidate + CoA <=> 1-Acyl-sn-glycerol 3-phosphate + Acyl-CoA (R02241, EC 2.3.1.51). Catalysed by 1-acyl-sn-glycerol-3-phosphate acyltransferase: Ppro_0380, Ppro_0909, Ppro_2938.
* 2,5-Dioxopentanoate <=> 2-Oxoglutarate. 2,5-Dioxopentanoate + NADP+ + H2O <=> 2-Oxoglutarate + NADPH + H+ (R00264, EC 1.2.1.3). Catalysed by aldehyde dehydrogenase (NAD+): Ppro_2352.
* (S)-1-Pyrroline-5-carboxylate <=> L-Proline. L-Proline + NAD+ <=> (S)-1-Pyrroline-5-carboxylate + NADH + H+ (R01248, EC 1.5.1.2). Catalysed by pyrroline-5-carboxylate reductase: Ppro_2828.
* Fe-coproporphyrin III <=> Heme. Fe-coproporphyrin III + 2 S-Adenosyl-L-methionine <=> Heme + 2 CO2 + 2 5'-Deoxyadenosine + 2 L-Methionine (R12002, EC 1.3.98.6). Catalysed by AdoMet-dependent heme synthase: Ppro_2942.
* L-Arogenate <=> L-Phenylalanine. L-Arogenate <=> L-Phenylalanine + H2O + CO2 (R00691, EC 4.2.1.51). Catalysed by chorismate mutase / prephenate dehydratase: Ppro_1345.
* L-Glutamate 5-semialdehyde <=> L-Glutamate. L-Glutamate 5-semialdehyde + NADP+ + H2O <=> L-Glutamate + NADPH + H+ (R13148, EC 1.2.1.88). Catalysed by 1-pyrroline-5-carboxylate dehydrogenase: Ppro_0074.
* UDP-glucuronate <=> UDP-D-xylose. UDP-glucuronate <=> UDP-D-xylose + CO2 (R01384, EC 4.1.1.35). Catalysed by UDP-glucuronate decarboxylase: Ppro_3404.
* N-Acylsphingosine <=> Glucosylceramide. UDP-glucose + N-Acylsphingosine <=> UDP + Glucosylceramide (R01497, EC 2.4.1.80). Catalysed by ceramide glucosyltransferase: Ppro_0563.
* Nitrite <=> Ammonia. Ammonia + 2 H2O + 6 Ferricytochrome c <=> Nitrite + 6 Ferrocytochrome c + 6 H+ (R05712, EC 1.7.2.2). Catalysed by nitrite reductase (cytochrome c-552): Ppro_1200, Ppro_2999, Ppro_3705; cytochrome c nitrite reductase small subunit: Ppro_1199, Ppro_3707.
* UDP-N-acetyl-alpha-D-glucosamine <=> UDP-N-acetyl-D-mannosamine (R00420, EC 5.1.3.14). Catalysed by UDP-N-acetylglucosamine 2-epimerase (non-hydrolysing): Ppro_2450.
* Hexadecanoic acid <=> Palmitoyl-CoA. ATP + Hexadecanoic acid + CoA <=> AMP + Palmitoyl-CoA + Diphosphate (R01280, EC 6.2.1.3). Catalysed by long-chain-fatty-acid---CoA ligase: Ppro_2870, Ppro_3483.
* Ubiquinone + NADH + H+ => Ubiquinol + NAD+. Ubiquinone + NADH + H+ + 4 H+ <=> Ubiquinol + NAD+ + 4 H+ (R11945, EC 7.1.1.2). Catalysed by NADH-quinone oxidoreductase subunit A: Ppro_0628, Ppro_1623, Ppro_3193; NADH-quinone oxidoreductase subunit B: Ppro_0629, Ppro_1624, Ppro_3192; NADH-quinone oxidoreductase subunit C: Ppro_0630, Ppro_1625, Ppro_3191; NADH-quinone oxidoreductase subunit D: Ppro_0631, Ppro_1626, Ppro_3190; NADH-quinone oxidoreductase subunit E: Ppro_0632, Ppro_1488, Ppro_1627, Ppro_3189; NADH-quinone oxidoreductase subunit F: Ppro_0633, Ppro_1489, Ppro_1628, Ppro_3188; NADH-quinone oxidoreductase subunit G: Ppro_0634, Ppro_1629, Ppro_3187; NADH-quinone oxidoreductase subunit H: Ppro_0596, Ppro_0635, Ppro_1630, Ppro_3186, Ppro_3523; NADH-quinone oxidoreductase subunit I: Ppro_0636, Ppro_1631, Ppro_3185; NADH-quinone oxidoreductase subunit J: Ppro_0637, Ppro_1632, Ppro_3184; NADH-quinone oxidoreductase subunit K: Ppro_0638, Ppro_1633, Ppro_3183; NADH-quinone oxidoreductase subunit L: Ppro_0639, Ppro_1634, Ppro_3182; NADH-quinone oxidoreductase subunit M: Ppro_0640, Ppro_1635, Ppro_3181; NADH-quinone oxidoreductase subunit N: Ppro_0641.
* D-Ribose 5-phosphate <=> 5-Phospho-alpha-D-ribose 1-diphosphate. ATP + D-Ribose 5-phosphate <=> AMP + 5-Phospho-alpha-D-ribose 1-diphosphate (R01049, EC 2.7.6.1). Catalysed by ribose-phosphate pyrophosphokinase: Ppro_0743.
* 2-Oxoadipate <=> Glutaryl-CoA. 2-Oxoadipate + CoA + NAD+ <=> Glutaryl-CoA + CO2 + NADH + H+ (R01933, EC 1.2.1.-). Catalysed by dihydrolipoyl dehydrogenase: Ppro_1030.
* Malonyl-[acyl-carrier protein] + Hexadecanoyl-[acp] <=> 3-Oxostearoyl-[acp]. Hexadecanoyl-[acp] + Malonyl-[acyl-carrier protein] <=> 3-Oxostearoyl-[acp] + Acyl-carrier protein + CO2 (R07762, EC 2.3.1.179). Catalysed by 3-oxoacyl-[acyl-carrier-protein] synthase II: Ppro_0907, Ppro_0917, Ppro_0926, Ppro_0927, Ppro_1746.
* 3-Oxostearoyl-[acp] <=> (3R)-3-Hydroxyoctadecanoyl-[acyl-carrier protein]. 3-Oxostearoyl-[acp] + NADPH + H+ <=> (3R)-3-Hydroxyoctadecanoyl-[acyl-carrier protein] + NADP+ (R07763, EC 1.1.1.100). Catalysed by 3-oxoacyl-[acyl-carrier protein] reductase: Ppro_0905, Ppro_1518, Ppro_1744.
* (3R)-3-Hydroxyoctadecanoyl-[acyl-carrier protein] <=> (2E)-Octadecenoyl-[acp]. (3R)-3-Hydroxyoctadecanoyl-[acyl-carrier protein] <=> (2E)-Octadecenoyl-[acp] + H2O (R07764, EC 2.3.1.-, 4.2.1.-). Catalysed by 3-hydroxyacyl-[acyl-carrier-protein] dehydratase: Ppro_0342, Ppro_3020.
* (2E)-Octadecenoyl-[acp] <=> Octadecanoyl-[acyl-carrier protein]. (2E)-Octadecenoyl-[acp] + NADH + H+ <=> Octadecanoyl-[acyl-carrier protein] + NAD+ (R07765, EC 1.3.1.9). Catalysed by enoyl-[acyl-carrier protein] reductase I: Ppro_2894.
* CoA <=> Acyl-carrier protein. CoA + Apo-[acyl-carrier protein] <=> Adenosine 3',5'-bisphosphate + Acyl-carrier protein (R01625, EC 2.7.8.7, 2.7.8.-). Catalysed by holo-[acyl-carrier protein] synthase: Ppro_2258; 4'-phosphopantetheinyl transferase: Ppro_3119.
* Acyl-carrier protein <=> Pantetheine 4'-phosphate. Acyl-carrier protein + H2O <=> Pantetheine 4'-phosphate + Apo-[acyl-carrier protein] (R01623, EC 3.1.4.14). Catalysed by acyl carrier protein phosphodiesterase: Ppro_2334.
* Pantetheine 4'-phosphate <=> Dephospho-CoA. Dephospho-CoA + H2O <=> Pantetheine 4'-phosphate + AMP (R03036, EC 3.6.1.9). Catalysed by nucleoside triphosphate diphosphatase: Ppro_2489.
* Acetyl-CoA <=> Malonyl-CoA. Malonyl-CoA + Pyruvate <=> Acetyl-CoA + Oxaloacetate (R00353, EC 2.1.3.1). Catalysed by methylmalonyl-CoA carboxyltransferase 5S subunit: Ppro_0033, Ppro_3084; methylmalonyl-CoA carboxyltransferase 12S subunit: Ppro_0034, Ppro_3083; methylmalonyl-CoA carboxyltransferase 1.3S subunit: Ppro_0035, Ppro_3082.
* 3-Oxopropanoate <=> beta-Alanine. beta-Alanine + 2-Oxoglutarate <=> 3-Oxopropanoate + L-Glutamate (R00908, EC 2.6.1.19). Catalysed by 4-aminobutyrate aminotransferase: Ppro_0566.
* Propanoyl-CoA <=> Propanoyl phosphate. Propanoyl-CoA + Orthophosphate <=> Propanoyl phosphate + CoA (R00921, EC 2.3.1.8). Catalysed by phosphate acetyltransferase: Ppro_1290; phosphate acetyltransferase: Ppro_3473.
* Propanoyl-CoA <=> (S)-Methylmalonyl-CoA. (S)-Methylmalonyl-CoA + Pyruvate <=> Propanoyl-CoA + Oxaloacetate (R00930, EC 2.1.3.1). Catalysed by methylmalonyl-CoA carboxyltransferase 5S subunit: Ppro_0033, Ppro_3084.
* Fumarate <=> L-Aspartate. L-Aspartate <=> Fumarate + Ammonia (R00490, EC 4.3.1.1). Catalysed by aspartate ammonia-lyase: Ppro_1493.
* L-Glutamate <=> L-Glutamine. L-Glutamine + H2O <=> L-Glutamate + Ammonia (R00256, EC 3.5.1.2, 6.3.5.5). Catalysed by carbamoyl-phosphate synthase large subunit: Ppro_2524; carbamoyl-phosphate synthase small subunit: Ppro_2527; phosphoribosylformylglycinamidine synthase subunit PurQ / glutaminase: Ppro_1152.
* L-Glutamate <=> D-Glutamate (R00260, EC 5.1.1.3). Catalysed by glutamate racemase: Ppro_1411.
* 2-Oxoglutarate <=> L-Glutamate. 2 L-Glutamate + NADP+ <=> L-Glutamine + 2-Oxoglutarate + NADPH + H+ (R00114, EC 1.4.1.13). Catalysed by glutamate synthase (NADPH) large chain: Ppro_0729, Ppro_2160; glutamate synthase (NADPH) small chain: Ppro_2830.
* L-Glutamate <=> (S)-1-Pyrroline-5-carboxylate. (S)-1-Pyrroline-5-carboxylate + NAD+ + 2 H2O <=> L-Glutamate + NADH + H+ (R00707, EC 1.2.1.88). Catalysed by 1-pyrroline-5-carboxylate dehydrogenase: Ppro_0074.
* 2-Oxoglutarate <=> L-Glutamate. L-Glutamate + NAD+ + H2O <=> 2-Oxoglutarate + Ammonia + NADH + H+ (R00243, EC 1.4.1.3). Catalysed by glutamate dehydrogenase (NAD(P)+): Ppro_1713.
* Glyoxylate <=> Glycolate. Glycolate + NADP+ <=> Glyoxylate + NADPH + H+ (R00465, EC 1.1.1.79). Catalysed by glyoxylate/succinic semialdehyde reductase: Ppro_2197.
* (4R)-4-Hydroxy-2-oxoglutarate <=> L-erythro-4-Hydroxyglutamate. L-erythro-4-Hydroxyglutamate + 2-Oxoglutarate <=> (4R)-4-Hydroxy-2-oxoglutarate + L-Glutamate (R05052, EC 2.6.1.1). Catalysed by aspartate aminotransferase: Ppro_2189; aspartate aminotransferase: Ppro_1046.
* L-erythro-4-Hydroxyglutamate <=> L-1-Pyrroline-3-hydroxy-5-carboxylate. L-1-Pyrroline-3-hydroxy-5-carboxylate + NAD+ + 2 H2O <=> L-erythro-4-Hydroxyglutamate + NADH + H+ (R04444, EC 1.2.1.88). Catalysed by 1-pyrroline-5-carboxylate dehydrogenase: Ppro_0074.
* L-erythro-4-Hydroxyglutamate <=> L-1-Pyrroline-3-hydroxy-5-carboxylate. L-1-Pyrroline-3-hydroxy-5-carboxylate + NADP+ + 2 H2O <=> L-erythro-4-Hydroxyglutamate + NADPH + H+ (R04445, EC 1.2.1.88). Catalysed by 1-pyrroline-5-carboxylate dehydrogenase: Ppro_0074.
* L-erythro-4-Hydroxyglutamate <=> L-4-Hydroxyglutamate semialdehyde. L-erythro-4-Hydroxyglutamate + NADH + H+ <=> L-4-Hydroxyglutamate semialdehyde + NAD+ + H2O (R05051, EC 1.2.1.88). Catalysed by 1-pyrroline-5-carboxylate dehydrogenase: Ppro_0074.
* Glyoxylate <=> Glycolate. Glycolate + Acceptor <=> Glyoxylate + Reduced acceptor (R00476, EC 1.1.99.14). Catalysed by glycolate dehydrogenase FAD-linked subunit: Ppro_2540, Ppro_3253; glycolate dehydrogenase iron-sulfur subunit: Ppro_0525, Ppro_2541.
* Ammonia <=> Hydroxylamine. Ammonia + NAD+ + H2O <=> Hydroxylamine + NADH + H+ (R00143, EC 1.7.99.1). Catalysed by hydroxylamine reductase: Ppro_1201, Ppro_3576, Ppro_3702.
* Acetate <=> Acetyl-CoA. Acetyl-CoA + H2O <=> CoA + Acetate (R00227, EC 3.1.2.1). Catalysed by acetyl-CoA hydrolase: Ppro_0286.
* Acetaldehyde <=> Acetate. Acetaldehyde + NAD+ + H2O <=> Acetate + NADH + H+ (R00710, EC 1.2.1.3). Catalysed by aldehyde dehydrogenase (NAD+): Ppro_2352.
* alpha-D-Ribose 1,2-cyclic phosphate 5-phosphate <=> D-Ribose 1,5-bisphosphate. alpha-D-Ribose 1,2-cyclic phosphate 5-phosphate + H2O <=> D-Ribose 1,5-bisphosphate (R10205, EC 3.1.4.55). Catalysed by phosphoribosyl 1,2-cyclic phosphate phosphodiesterase: Ppro_3413.
* Pyruvate <=> L-Cysteine. L-Cysteine + H2O <=> Hydrogen sulfide + Pyruvate + Ammonia (R00782, EC 4.4.1.13). Catalysed by cysteine-S-conjugate beta-lyase: Ppro_1831; cysteine-S-conjugate beta-lyase: Ppro_1998.
* L-Cystine <=> Thiocysteine. L-Cystine + H2O <=> Pyruvate + Ammonia + Thiocysteine (R02408, EC 4.4.1.13). Catalysed by cysteine-S-conjugate beta-lyase: Ppro_1831; cysteine-S-conjugate beta-lyase: Ppro_1998.
* L-Cysteate <=> 3-Sulfopyruvate. L-Cysteate + 2-Oxoglutarate <=> 3-Sulfopyruvate + L-Glutamate (R02433, EC 2.6.1.1). Catalysed by aspartate aminotransferase: Ppro_2189; aspartate aminotransferase: Ppro_1046.
* D-Alanine <=> D-Alanyl-D-alanine. ATP + 2 D-Alanine <=> ADP + Orthophosphate + D-Alanyl-D-alanine (R01150, EC 6.3.2.4). Catalysed by D-alanine-D-alanine ligase: Ppro_3286.
* D-Alanine <=> O-D-Alanyl-poly(ribitol phosphate). ATP + D-Alanine + Poly(ribitol phosphate) <=> AMP + Diphosphate + O-D-Alanyl-poly(ribitol phosphate) (R02718, EC 6.1.1.13). Catalysed by D-alanine--poly(phosphoribitol) ligase subunit 2: Ppro_0928.
* 3-Sulfinylpyruvate <=> 3-Sulfino-L-alanine. 3-Sulfino-L-alanine + 2-Oxoglutarate <=> 3-Sulfinylpyruvate + L-Glutamate (R02619, EC 2.6.1.1). Catalysed by aspartate aminotransferase: Ppro_2189; aspartate aminotransferase: Ppro_1046.
* L-Cysteine + [Enzyme]-cysteine <=> [Enzyme]-S-sulfanylcysteine. [Enzyme]-cysteine + L-Cysteine <=> [Enzyme]-S-sulfanylcysteine + L-Alanine (R07460, EC 2.8.1.7). Catalysed by cysteine desulfurase: Ppro_2015.
* 3-Sulfino-L-alanine <=> Hypotaurine. 3-Sulfino-L-alanine <=> Hypotaurine + CO2 (R02466, EC 4.1.1.15). Catalysed by glutamate decarboxylase: Ppro_0931.
* Taurine <=> L-Cysteate. L-Cysteate <=> Taurine + CO2 (R01682, EC 4.1.1.15). Catalysed by glutamate decarboxylase: Ppro_0931.
* Mercaptopyruvate <=> L-Cysteine. L-Cysteine + 2-Oxoglutarate <=> Mercaptopyruvate + Glutamate (R00896, EC 2.6.1.1). Catalysed by aspartate aminotransferase: Ppro_2189; aspartate aminotransferase: Ppro_1046.
* Phosphoenolpyruvate <=> Pyruvate. Nucleoside triphosphate + Pyruvate <=> NDP + Phosphoenolpyruvate (R02320, EC 2.7.1.40). Catalysed by pyruvate kinase: Ppro_1852.
* Oxaloacetate <=> L-Aspartate. L-Aspartate + H2O + Oxygen <=> Oxaloacetate + Ammonia + Hydrogen peroxide (R00357, EC 1.4.3.16). Catalysed by L-aspartate oxidase: Ppro_1736.
* L-Threonine O-3-phosphate <=> D-1-Aminopropan-2-ol O-phosphate. L-Threonine O-3-phosphate <=> D-1-Aminopropan-2-ol O-phosphate + CO2 (R06530, EC 4.1.1.81). Catalysed by threonine-phosphate decarboxylase: Ppro_0869.
* Glyoxylate <=> Glycolate. Glycolate + NAD+ <=> Glyoxylate + NADH + H+ (R00717, EC 1.1.1.29). Catalysed by glycerate dehydrogenase: Ppro_2032, Ppro_2951.
* 2-Oxoglutarate <=> Succinyl-CoA. 2-Oxoglutarate + CoA + NAD+ <=> Succinyl-CoA + CO2 + NADH + H+ (R08549, EC 1.2.1.105). Catalysed by dihydrolipoyl dehydrogenase: Ppro_1030.
* D-Glutamate <=> D-Glutamine. D-Glutamine + H2O <=> D-Glutamate + Ammonia (R01579, EC 3.5.1.2). Catalysed by phosphoribosylformylglycinamidine synthase subunit PurQ / glutaminase: Ppro_1152.
* (S)-Methylmalonate semialdehyde <=> Methylmalonate. (S)-Methylmalonate semialdehyde + NAD+ + H2O <=> Methylmalonate + NADH + H+ (R03869, EC 1.2.1.3). Catalysed by aldehyde dehydrogenase (NAD+): Ppro_2352.
* L-Phenylalanine <=> 2-Phenylacetamide. L-Phenylalanine + Oxygen <=> 2-Phenylacetamide + CO2 (R00698, EC 1.11.1.21). Catalysed by catalase-peroxidase: Ppro_1387.
* 4-Coumaryl alcohol <=> p-Hydroxyphenyl lignin (R04007, EC 1.11.1.21). Catalysed by catalase-peroxidase: Ppro_1387.
* Coniferyl alcohol <=> Guaiacyl lignin (R02596, EC 1.11.1.21). Catalysed by catalase-peroxidase: Ppro_1387.
* Sinapyl alcohol <=> Syringyl lignin (R03919, EC 1.11.1.21). Catalysed by catalase-peroxidase: Ppro_1387.
* Itaconate <=> Itaconyl-CoA. ATP + Itaconate + CoA <=> ADP + Orthophosphate + Itaconyl-CoA (R02404, EC 6.2.1.5). Catalysed by succinyl-CoA synthetase alpha subunit: Ppro_1715; succinyl-CoA synthetase beta subunit: Ppro_1716.
* GTP <=> GMP. GTP + H2O <=> GMP + Diphosphate (R00426, EC 3.6.1.9). Catalysed by nucleoside triphosphate diphosphatase: Ppro_2489.
* GTP <=> Guanosine 3'-diphosphate 5'-triphosphate. ATP + GTP <=> AMP + Guanosine 3'-diphosphate 5'-triphosphate (R00429, EC 2.7.6.5). Catalysed by GTP diphosphokinase / guanosine-3',5'-bis(diphosphate) 3'-diphosphatase: Ppro_2399; GTP pyrophosphokinase: Ppro_1455, Ppro_2286.
* Guanosine 3'-diphosphate 5'-triphosphate <=> Guanosine 3',5'-bis(diphosphate). Guanosine 3'-diphosphate 5'-triphosphate + H2O <=> Guanosine 3',5'-bis(diphosphate) + Orthophosphate (R03409, EC 3.6.1.11, 3.6.1.40). Catalysed by exopolyphosphatase / guanosine-5'-triphosphate,3'-diphosphate pyrophosphatase: Ppro_1779.
* Guanosine 3',5'-bis(diphosphate) <=> GDP. Guanosine 3',5'-bis(diphosphate) + H2O <=> GDP + Diphosphate (R00336, EC 3.1.7.2). Catalysed by GTP diphosphokinase / guanosine-3',5'-bis(diphosphate) 3'-diphosphatase: Ppro_2399.
* GDP <=> GTP. GTP + Pyruvate <=> GDP + Phosphoenolpyruvate (R00430, EC 2.7.1.40). Catalysed by pyruvate kinase: Ppro_1852.
* 3',5'-Cyclic GMP <=> GMP. 3',5'-Cyclic GMP + H2O <=> GMP (R01234, EC 3.1.4.17). Catalysed by 3',5'-cyclic-nucleotide phosphodiesterase: Ppro_3549.
* Guanine <=> GMP. GMP + Diphosphate <=> Guanine + 5-Phospho-alpha-D-ribose 1-diphosphate (R01229, EC 2.4.2.8). Catalysed by hypoxanthine phosphoribosyltransferase: Ppro_3004.
* Xanthine <=> Xanthosine 5'-phosphate. Xanthosine 5'-phosphate + Diphosphate <=> Xanthine + 5-Phospho-alpha-D-ribose 1-diphosphate (R02142, EC 2.4.2.8). Catalysed by hypoxanthine phosphoribosyltransferase: Ppro_3004.
* Xanthosine 5'-phosphate <=> Xanthosine. Xanthosine 5'-phosphate + H2O <=> Xanthosine + Orthophosphate (R02719, EC 3.1.3.5). Catalysed by 5'/3'-nucleotidase: Ppro_2737; 5'-nucleotidase / UDP-sugar diphosphatase: Ppro_2800.
* Xanthosine <=> Xanthine. Xanthosine + Orthophosphate <=> Xanthine + alpha-D-Ribose 1-phosphate (R02297, EC 2.4.2.1). Catalysed by purine/pyrimidine-nucleoside phosphorylase: Ppro_3372.
* dGTP <=> dGMP. dGTP + H2O <=> dGMP + Diphosphate (R01855, EC 3.6.1.-). Catalysed by XTP/dITP diphosphohydrolase: Ppro_2310.
* dGTP <=> Deoxyguanosine. dGTP + H2O <=> Deoxyguanosine + Triphosphate (R01856, EC 3.1.5.1). Catalysed by dGTPase: Ppro_2538.
* Deoxyguanosine <=> dGMP. dGMP + H2O <=> Deoxyguanosine + Orthophosphate (R01968, EC 3.1.3.5, 3.1.3.89). Catalysed by 5'/3'-nucleotidase: Ppro_2737; 5'-deoxynucleotidase: Ppro_1070, Ppro_3739; 5'-nucleotidase / UDP-sugar diphosphatase: Ppro_2800.
* Folinic acid <=> 5,10-Methenyltetrahydrofolate. ATP + Folinic acid + H+ <=> ADP + Orthophosphate + 5,10-Methenyltetrahydrofolate (R02301, EC 6.3.3.2). Catalysed by 5-formyltetrahydrofolate cyclo-ligase: Ppro_3313.
* Tetrahydrofolate <=> 10-Formyltetrahydrofolate. L-Methionyl-tRNA + 10-Formyltetrahydrofolate <=> Tetrahydrofolate + N-Formylmethionyl-tRNA (R03940, EC 2.1.2.9). Catalysed by methionyl-tRNA formyltransferase: Ppro_0055, Ppro_0513.
* Tetrahydrofolate <=> 5,10-Methenyltetrahydrofolate. 5'-Phosphoribosylglycinamide + 5,10-Methenyltetrahydrofolate + H2O <=> 5'-Phosphoribosyl-N-formylglycinamide + Tetrahydrofolate (R04326, EC 2.1.2.2). Catalysed by phosphoribosylglycinamide formyltransferase 1: Ppro_1773.
* L-Methionine <=> Methanethiol. O-Acetyl-L-homoserine + Methanethiol <=> L-Methionine + Acetate (R00651, EC 2.5.1.49). Catalysed by O-acetylhomoserine (thiol)-lyase: Ppro_1787.
* Thiosulfate <=> Sulfite. Thiosulfate + Cyanide ion <=> Sulfite + Thiocyanate (R01931, EC 2.8.1.1). Catalysed by thiosulfate sulfurtransferase: Ppro_2943.
* Adenylyl sulfate <=> P1,P4-Bis(5'-adenosyl)tetraphosphate. Adenylyl sulfate + ATP <=> Sulfate + P1,P4-Bis(5'-adenosyl)tetraphosphate (R01618, EC 2.7.7.53). Catalysed by ATP adenylyltransferase: Ppro_0648.
* Adenosine <=> Adenine. Adenosine + Orthophosphate <=> Adenine + alpha-D-Ribose 1-phosphate (R01561, EC 2.4.2.1). Catalysed by purine-nucleoside/S-methyl-5'-thioadenosine phosphorylase / adenosine deaminase: Ppro_0281; purine/pyrimidine-nucleoside phosphorylase: Ppro_3372.
* AMP <=> Adenine. AMP + Diphosphate <=> Adenine + 5-Phospho-alpha-D-ribose 1-diphosphate (R00190, EC 2.4.2.7). Catalysed by adenine phosphoribosyltransferase: Ppro_2740.
* P1,P4-Bis(5'-adenosyl)tetraphosphate <=> ADP. ADP + ATP <=> Orthophosphate + P1,P4-Bis(5'-adenosyl)tetraphosphate (R00126, EC 2.7.7.53). Catalysed by ATP adenylyltransferase: Ppro_0648.
* ATP <=> AMP. ATP + H2O <=> AMP + Diphosphate (R00087, EC 3.6.1.9). Catalysed by nucleoside triphosphate diphosphatase: Ppro_2489.
* 3',5'-Cyclic AMP <=> AMP. 3',5'-Cyclic AMP + H2O <=> AMP (R00191, EC 3.1.4.17). Catalysed by 3',5'-cyclic-nucleotide phosphodiesterase: Ppro_3549.
* dATP <=> dADP. dATP + Pyruvate <=> dADP + Phosphoenolpyruvate (R01138, EC 2.7.1.40). Catalysed by pyruvate kinase: Ppro_1852.
* dADP <=> dAMP. ATP + dAMP <=> ADP + dADP (R01547, EC 2.7.4.3). Catalysed by adenylate kinase: Ppro_0701.
* dAMP <=> Deoxyadenosine. dAMP + H2O <=> Deoxyadenosine + Orthophosphate (R02088, EC 3.1.3.5, 3.1.3.89). Catalysed by 5'/3'-nucleotidase: Ppro_2737; 5'-deoxynucleotidase: Ppro_1070, Ppro_3739; 5'-nucleotidase / UDP-sugar diphosphatase: Ppro_2800.
* Methanethiol <=> Dimethyl sulfide. S-Adenosyl-L-methionine + Methanethiol <=> S-Adenosyl-L-homocysteine + Dimethyl sulfide (R11546, EC 2.1.1.334). Catalysed by methanethiol S-methyltransferase: Ppro_0660.
* Cob(I)yrinate a,c diamide <=> Adenosyl cobyrinate a,c diamide. Cob(I)yrinate a,c diamide + ATP <=> Adenosyl cobyrinate a,c diamide + Triphosphate (R05220, EC 2.5.1.17). Catalysed by cob(I)alamin adenosyltransferase: Ppro_0387, Ppro_1617.
* 1-(5'-Phosphoribosyl)-5-amino-4-imidazolecarboxamide <=> 5-Amino-4-imidazolecarboxyamide. 1-(5'-Phosphoribosyl)-5-amino-4-imidazolecarboxamide + Diphosphate <=> 5-Amino-4-imidazolecarboxyamide + 5-Phospho-alpha-D-ribose 1-diphosphate (R04378, EC 2.4.2.7). Catalysed by adenine phosphoribosyltransferase: Ppro_2740.
* IMP <=> Hypoxanthine. IMP + Diphosphate <=> Hypoxanthine + 5-Phospho-alpha-D-ribose 1-diphosphate (R01132, EC 2.4.2.8). Catalysed by hypoxanthine phosphoribosyltransferase: Ppro_3004.
* Dimethylallyl diphosphate <=> tRNA containing 6-isopentenyladenosine. Dimethylallyl diphosphate + tRNA adenine <=> Diphosphate + tRNA containing 6-isopentenyladenosine (R01122, EC 2.5.1.75). Catalysed by tRNA dimethylallyltransferase: Ppro_2963, Ppro_3245.
* 2-Oxobutanoate <=> Propanoyl-CoA. 2 Oxidized ferredoxin + 2-Oxobutanoate + CoA <=> 2 Reduced ferredoxin + Propanoyl-CoA + CO2 + 2 H+ (R01199, EC 1.2.7.1). Catalysed by pyruvate ferredoxin oxidoreductase alpha subunit: Ppro_0324, Ppro_0470; pyruvate ferredoxin oxidoreductase beta subunit: Ppro_0319, Ppro_0325, Ppro_0469; pyruvate ferredoxin oxidoreductase delta subunit: Ppro_0323, Ppro_0471; pyruvate ferredoxin oxidoreductase gamma subunit: Ppro_0322, Ppro_0472.
* D-Fructose 1-phosphate <=> Glycerone phosphate. D-Fructose 1-phosphate <=> Glycerone phosphate + D-Glyceraldehyde (R02568, EC 4.1.2.13). Catalysed by fructose-bisphosphate aldolase, class II: Ppro_1853, Ppro_3305.
* D-Mannose <=> D-Mannose 6-phosphate. Protein N(pi)-phospho-L-histidine + D-Mannose <=> Protein histidine + D-Mannose 6-phosphate (R02630, EC 2.7.1.191). Catalysed by mannose PTS system EIIA component: Ppro_0978.
* beta-D-Glucose <=> beta-D-Glucose 6-phosphate. ATP + beta-D-Glucose <=> ADP + beta-D-Glucose 6-phosphate (R01600, EC 2.7.1.2). Catalysed by glucokinase: Ppro_0649.
* CTP <=> CMP. CTP + H2O <=> CMP + Diphosphate (R00515, EC 3.6.1.9, 3.6.1.-). Catalysed by nucleoside triphosphate diphosphatase: Ppro_2489; nucleoside triphosphate pyrophosphatase: Ppro_3255.
* CMP <=> Cytidine. CMP + H2O <=> Cytidine + Orthophosphate (R00511, EC 3.1.3.5). Catalysed by 5'/3'-nucleotidase: Ppro_2737; 5'-nucleotidase / UDP-sugar diphosphatase: Ppro_2800.
* Uracil <=> Cytosine. Cytosine + H2O <=> Uracil + Ammonia (R00974, EC 3.5.4.1). Catalysed by cytosine/creatinine deaminase: Ppro_1980.
* Cytidine <=> Cytosine. Cytidine + Orthophosphate <=> Cytosine + alpha-D-Ribose 1-phosphate (R02296, EC 2.4.2.2). Catalysed by purine/pyrimidine-nucleoside phosphorylase: Ppro_3372.
* CDP <=> CMP. ATP + CMP <=> ADP + CDP (R00512, EC 2.7.4.25). Catalysed by CMP/dCMP kinase: Ppro_1348.
* dUDP <=> dUMP. ATP + dUMP <=> ADP + dUDP (R02098, EC 2.7.4.9). Catalysed by dTMP kinase: Ppro_1665.
* dUMP <=> dCMP. dCMP + H2O <=> dUMP + Ammonia (R01663, EC 3.5.4.12). Catalysed by dCMP deaminase: Ppro_1598.
* L-Lysine <=> (3S)-3,6-Diaminohexanoate (R00461, EC 5.4.3.2). Catalysed by lysine 2,3-aminomutase: Ppro_1079, Ppro_1765.
* L-Serine <=> 5,10-Methylenetetrahydromethanopterin. L-Serine + 5,6,7,8-Tetrahydromethanopterin <=> 5,10-Methylenetetrahydromethanopterin + Glycine + H2O (R09099, EC 2.1.2.1). Catalysed by glycine hydroxymethyltransferase: Ppro_1748.
* Chitobiose <=> N-Acetyl-D-glucosamine. Chitobiose + H2O <=> 2 N-Acetyl-D-glucosamine (R00022, EC 3.2.1.52). Catalysed by beta-N-acetylhexosaminidase: Ppro_2357.
* Uroporphyrinogen I <=> Coproporphyrinogen I. Uroporphyrinogen I <=> Coproporphyrinogen I + 4 CO2 (R04972, EC 4.1.1.37). Catalysed by uroporphyrinogen decarboxylase: Ppro_0619.
* Protoporphyrin <=> Magnesium protoporphyrin. ATP + Protoporphyrin + Magnesium cation + H2O <=> ADP + Orthophosphate + Magnesium protoporphyrin + 2 H+ (R03877, EC 6.6.1.1). Catalysed by magnesium chelatase subunit D: Ppro_1261, Ppro_2084; magnesium chelatase subunit I: Ppro_1262, Ppro_2083.
* Hydroxyproline <=> L-1-Pyrroline-3-hydroxy-5-carboxylate. Hydroxyproline + NAD+ <=> L-1-Pyrroline-3-hydroxy-5-carboxylate + NADH + H+ (R03291, EC 1.5.1.2). Catalysed by pyrroline-5-carboxylate reductase: Ppro_2828.
* Hydroxyproline <=> L-1-Pyrroline-3-hydroxy-5-carboxylate. Hydroxyproline + NADP+ <=> L-1-Pyrroline-3-hydroxy-5-carboxylate + NADPH + H+ (R03293, EC 1.5.1.2). Catalysed by pyrroline-5-carboxylate reductase: Ppro_2828.
* alpha-D-Ribose 1-phosphate <=> D-Ribose 5-phosphate (R01057, EC 5.4.2.2). Catalysed by phosphoglucomutase: Ppro_2017.
* UMP <=> UTP. UTP + H2O <=> UMP + Diphosphate (R00662, EC 3.6.1.9, 3.6.1.-). Catalysed by nucleoside triphosphate diphosphatase: Ppro_2489; nucleoside triphosphate pyrophosphatase: Ppro_3255; UTP pyrophosphatase: Ppro_2775.
* UMP <=> Uridine. UMP + H2O <=> Uridine + Orthophosphate (R00963, EC 3.1.3.5). Catalysed by 5'/3'-nucleotidase: Ppro_2737; 5'-nucleotidase / UDP-sugar diphosphatase: Ppro_2800.
* UMP <=> Uracil. UMP + Diphosphate <=> Uracil + 5-Phospho-alpha-D-ribose 1-diphosphate (R00966, EC 2.4.2.9). Catalysed by uracil phosphoribosyltransferase: Ppro_0947; pyrimidine operon attenuation protein / uracil phosphoribosyltransferase: Ppro_2530.
* Thiamin diphosphate <=> Thiamin monophosphate. Thiamin diphosphate + H2O <=> Thiamin monophosphate + Orthophosphate (R00615, EC 3.6.1.-). Catalysed by ribosome biogenesis GTPase / thiamine phosphate phosphatase: Ppro_2074.
* Thiamin diphosphate <=> Thiamin triphosphate. Thiamin diphosphate + ADP <=> Thiamin triphosphate + AMP (R11319, EC 2.7.4.3). Catalysed by adenylate kinase: Ppro_0701.
* Inositol 1-phosphate <=> myo-Inositol. Inositol 1-phosphate + H2O <=> myo-Inositol + Orthophosphate (R01185, EC 3.1.3.25). Catalysed by myo-inositol-1(or 4)-monophosphatase: Ppro_0018.
* Triacylated phosphatidyl-myo-inositol monomannoside <=> Triacylated phosphatidyl-myo-inositol dimannoside. GDP-D-mannose + Triacylated phosphatidyl-myo-inositol monomannoside <=> GDP + Triacylated phosphatidyl-myo-inositol dimannoside (R12041, EC 2.4.1.346). Catalysed by phosphatidyl-myo-inositol dimannoside synthase: Ppro_2457.
* Phosphatidyl-myo-inositol monomannoside <=> Phosphatidyl-myo-inositol dimannoside. GDP-D-mannose + Phosphatidyl-myo-inositol monomannoside <=> GDP + Phosphatidyl-myo-inositol dimannoside (R12040, EC 2.4.1.346). Catalysed by phosphatidyl-myo-inositol dimannoside synthase: Ppro_2457.
* 2-Polyprenyl-6-methoxy-1,4-benzoquinone <=> 2-Polyprenyl-3-methyl-6-methoxy-1,4-benzoquinone. 2-Polyprenyl-6-methoxy-1,4-benzoquinone + S-Adenosyl-L-methionine <=> 2-Polyprenyl-3-methyl-6-methoxy-1,4-benzoquinone + S-Adenosyl-L-homocysteine (R08774). Catalysed by demethylmenaquinone methyltransferase / 2-methoxy-6-polyprenyl-1,4-benzoquinol methylase: Ppro_2641.
* Links Ubiquinol and Ubiquinone. 2 Ubiquinol + Oxygen + 4 H+ <=> 2 Ubiquinone + 2 H2O + 4 H+ (R11325, EC 7.1.1.7). Catalysed by cytochrome bd ubiquinol oxidase subunit I: Ppro_1167; cytochrome bd ubiquinol oxidase subunit II: Ppro_1166.
* Carboxynorspermidine <=> Norspermidine. Carboxynorspermidine <=> Norspermidine + CO2 (R09082, EC 4.1.1.96). Catalysed by carboxynorspermidine decarboxylase: Ppro_2609.
* meso-2,6-Diaminoheptanedioate <=> UDP-N-acetylmuramoyl-L-alanyl-gamma-D-glutamyl-meso-2,6-diaminopimelate. ATP + UDP-N-acetylmuramoyl-L-alanyl-D-glutamate + meso-2,6-Diaminoheptanedioate <=> ADP + Orthophosphate + UDP-N-acetylmuramoyl-L-alanyl-gamma-D-glutamyl-meso-2,6-diaminopimelate (R02788, EC 6.3.2.13). Catalysed by UDP-N-acetylmuramoyl-L-alanyl-D-glutamate--2,6-diaminopimelate ligase: Ppro_3294.
* UDP-N-acetylmuramoyl-L-alanyl-gamma-D-glutamyl-meso-2,6-diaminopimelate <=> UDP-N-acetylmuramoyl-L-alanyl-D-glutamyl-6-carboxy-L-lysyl-D-alanyl-D-alanine. ATP + UDP-N-acetylmuramoyl-L-alanyl-gamma-D-glutamyl-meso-2,6-diaminopimelate + D-Alanyl-D-alanine <=> ADP + Orthophosphate + UDP-N-acetylmuramoyl-L-alanyl-D-glutamyl-6-carboxy-L-lysyl-D-alanyl-D-alanine (R04617, EC 6.3.2.10). Catalysed by UDP-N-acetylmuramoyl-tripeptide--D-alanyl-D-alanine ligase: Ppro_2742, Ppro_3293.
* UDP-N-acetylmuramoyl-L-alanyl-D-glutamyl-6-carboxy-L-lysyl-D-alanyl-D-alanine <=> Undecaprenyl-diphospho-N-acetylmuramoyl-L-alanyl-D-glutamyl-meso-2,6-diaminopimeloyl-D-alanyl-D-alanine. UDP-N-acetylmuramoyl-L-alanyl-D-glutamyl-6-carboxy-L-lysyl-D-alanyl-D-alanine + di-trans,poly-cis-Undecaprenyl phosphate <=> UMP + Undecaprenyl-diphospho-N-acetylmuramoyl-L-alanyl-D-glutamyl-meso-2,6-diaminopimeloyl-D-alanyl-D-alanine (R05630, EC 2.7.8.13). Catalysed by phospho-N-acetylmuramoyl-pentapeptide-transferase: Ppro_3292.
* Undecaprenyl-diphospho-N-acetylmuramoyl-L-alanyl-D-glutamyl-meso-2,6-diaminopimeloyl-D-alanyl-D-alanine <=> Undecaprenyl-diphospho-N-acetylmuramoyl-(N-acetylglucosamine)-L-alanyl-D-glutamyl-meso-2,6-diaminopimeloyl-D-alanyl-D-alanine. Undecaprenyl-diphospho-N-acetylmuramoyl-L-alanyl-D-glutamyl-meso-2,6-diaminopimeloyl-D-alanyl-D-alanine + UDP-N-acetyl-alpha-D-glucosamine <=> Undecaprenyl-diphospho-N-acetylmuramoyl-(N-acetylglucosamine)-L-alanyl-D-glutamyl-meso-2,6-diaminopimeloyl-D-alanyl-D-alanine + UDP (R05032, EC 2.4.1.227). Catalysed by UDP-N-acetylglucosamine--N-acetylmuramyl-(pentapeptide) pyrophosphoryl-undecaprenol N-acetylglucosamine transferase: Ppro_3289.
* UDP-glucose <=> D-Glucose 1-phosphate. UDP-glucose + H2O <=> UMP + D-Glucose 1-phosphate (R00287, EC 3.6.1.9). Catalysed by nucleoside triphosphate diphosphatase: Ppro_2489.
* UDP-glucose <=> alpha,alpha'-Trehalose 6-phosphate. UDP-glucose + alpha-D-Glucose 6-phosphate <=> UDP + alpha,alpha'-Trehalose 6-phosphate (R02737, EC 2.4.1.15). Catalysed by trehalose 6-phosphate synthase/phosphatase: Ppro_3271.
* alpha,alpha'-Trehalose 6-phosphate <=> alpha,alpha-Trehalose. alpha,alpha'-Trehalose 6-phosphate + H2O <=> alpha,alpha-Trehalose + Orthophosphate (R02778, EC 3.1.3.12). Catalysed by trehalose 6-phosphate phosphatase: Ppro_3270; trehalose 6-phosphate synthase/phosphatase: Ppro_3271.
* D-Glucuronolactone <=> D-Glucarate. D-Glucuronolactone + NAD+ + 2 H2O <=> D-Glucarate + NADH + H+ (R02957, EC 1.2.1.3). Catalysed by aldehyde dehydrogenase (NAD+): Ppro_2352.
* O-Succinyl-L-homoserine <=> 2-Oxobutanoate. O-Succinyl-L-homoserine + H2O <=> 2-Oxobutanoate + Succinate + Ammonia (R00999, EC 2.5.1.48). Catalysed by cystathionine gamma-synthase: Ppro_1830.
* O-Succinyl-L-homoserine <=> L-Homocysteine. O-Succinyl-L-homoserine + Hydrogen sulfide <=> L-Homocysteine + Succinate (R01288, EC 2.5.1.48). Catalysed by cystathionine gamma-synthase: Ppro_1830.
* Indole-3-acetaldehyde <=> Indole-3-acetate. Indole-3-acetaldehyde + NAD+ + H2O <=> Indole-3-acetate + NADH + H+ (R02678, EC 1.2.1.3). Catalysed by aldehyde dehydrogenase (NAD+): Ppro_2352.
